Inorganic Ion Transport and Metabolism in Escherichia coli (genome 562.15210)
Subsystem of BiGGr 562_15210, a genome-scale metabolic model of Escherichia coli (genome 562.15210). It holds 118 reactions and 81 genes.

reaction | equation | compartment | EC | gene rule | PMID
SULabcpp: sulfate transport via ABC system (periplasm) | ATP(4-) [cytosol] + water [cytosol] + sulfate [periplasm] → ADP(3-) [cytosol] + hydron [cytosol] + hydrogenphosphate [cytosol] + sulfate [cytosol] | several | 3.6.3.25 | (BDFIMMFB_01351 and BDFIMMFB_01350 and BDFIMMFB_01352 and BDFIMMFB_01349) or (BDFIMMFB_03179 and BDFIMMFB_03178 and BDFIMMFB_03180) or (BDFIMMFB_01352 and BDFIMMFB_01351 and BDFIMMFB_01350 and BDFIMMFB_04488) | -
NO2t2rpp: nitrite transport in via proton symport, reversible (periplasm) | hydron [periplasm] + nitrite [periplasm] ⇌ hydron [cytosol] + nitrite [cytosol] | several | - | BDFIMMFB_02671 or BDFIMMFB_05086 | -
CLt3_2pp: chloride transport out via proton antiport (2:1) (periplasm) | 2 chloride [periplasm] + hydron [cytosol] → 2 chloride [cytosol] + hydron [periplasm] | several | - | BDFIMMFB_03797 | -
Kt2pp: potassium transport in via proton symport (periplasm) | hydron [periplasm] + potassium(1+) [periplasm] → hydron [cytosol] + potassium(1+) [cytosol] | several | - | (BDFIMMFB_04555 and BDFIMMFB_02592 and BDFIMMFB_05165) or BDFIMMFB_02638 or BDFIMMFB_04672 | -
SELGTHR: selenate glutathione reductase | 4 glutathionate(1-) + 2 hydron + selenite(2-) → selenodiglutathione(2-) + glutathione disulfide(2-) + 3 water | cytosol | - | - | -
SELGTHR2: selenate glutathione reductase II | selenodiglutathione(2-) + hydron + NADPH(4-) → glutathioselenol(1-) + glutathionate(1-) + NADP(3-) | cytosol | - | - | -
SELGTHR3: selenate glutathione reductase III | glutathioselenol(1-) + NADPH(4-) → glutathionate(1-) + NADP(3-) + selanide | cytosol | - | - | -
ASR: arsenate reductase | arsenate(3-) + 2 glutathionate(1-) → arsenite(3-) + glutathione disulfide(2-) + water | cytosol | 1.20.4.1 | BDFIMMFB_02905 and BDFIMMFB_04956 | -
MG2t3_2pp: magnesium (Mg+2) transport in/out via proton antiport (periplasm) | 2 hydron [cytosol] + magnesium(2+) [periplasm] ⇌ 2 hydron [periplasm] + magnesium(2+) [cytosol] | several | - | - | -
__Ecoli_panGEMs__FEOXAMUtex: Ferroxamine (minus Fe3) secretion (to extracellular) | Ferroxamine minus Fe(3) [periplasm] + hydron [periplasm] → Ferroxamine minus Fe(3) [extracellular space] + hydron [cytosol] | several | - | - | -
__Ecoli_panGEMs__FEOXAMexs: Ferroxamine Fe3-loading reaction (spontaneous) | Ferroxamine minus Fe(3) + iron(3+) → Generic ferrioxamine-Fe-III | extracellular space | - | GAP | -
ARBTNtpp: aerobactin secretion (to periplasm) | aerobactinate(3-) [cytosol] + hydron [periplasm] → aerobactinate(3-) [periplasm] + hydron [cytosol] | several | - | - | -
FEENTERtex: enterochelin transport (secretion periplasm) | enterobactin [periplasm] + hydron [periplasm] → enterobactin [extracellular space] + hydron [cytosol] | several | - | BDFIMMFB_00702 | -
__Ecoli_panGEMs__FEENTERexs: Enterobactin Fe(III) binding (spontaneous) | enterobactin + iron(3+) → Fe-enterobactin | extracellular space | - | GAP | -
__Ecoli_panGEMs__FE3HOXUtpp: Fe(III)hydroxamate unloaded secretion (extracellular) | Fe(III)hydoxamate, unloaded [periplasm] + hydron [periplasm] → Fe(III)hydoxamate, unloaded [extracellular space] + hydron [cytosol] | several | - | - | -
__Ecoli_panGEMs__FE3HOXexs: Fe(III) hydroxamate Fe-loading reaction (spontaneaous) | Fe(III)hydoxamate, unloaded + iron(3+) → Fe(III)hydroxamate | extracellular space | - | GAP | -
__Ecoli_panGEMs__FEOXAMUtpp: Ferroxamine (minus Fe3) secretion (to periplasm) | Ferroxamine minus Fe(3) [cytosol] + hydron [periplasm] → Ferroxamine minus Fe(3) [periplasm] + hydron [cytosol] | several | - | - | -
__Ecoli_panGEMs__FECRMUtpp: Ferrichrome (minus Fe) secretion (to periplasm) | Ferrichrome minus Fe(III) [cytosol] + hydron [periplasm] → Ferrichrome minus Fe(III) [periplasm] + hydron [cytosol] | several | - | - | -
__Ecoli_panGEMs__FECRMUtex: Ferrichrome (minus Fe) secretion (to extracellular) | Ferrichrome minus Fe(III) [periplasm] + hydron [periplasm] → Ferrichrome minus Fe(III) [extracellular space] + hydron [cytosol] | several | - | - | -
__Ecoli_panGEMs__FECRMexs: Ferrichrome Fe(III)-loading reaction (spontaneous) | Ferrichrome minus Fe(III) + iron(3+) → Ferrichrome | extracellular space | - | GAP | -
FEROpp: ferroxidase | 4 iron(2+) + 4 hydron + dioxygen → 4 iron(3+) + 2 water | periplasm | 1.16.3.1 | BDFIMMFB_03834 or BDFIMMFB_05118 | -
FE3abcpp: iron (III) transport via ABC system (periplasm to cytoplasm) | ATP(4-) [cytosol] + iron(3+) [periplasm] + water [cytosol] → ADP(3-) [cytosol] + iron(3+) [cytosol] + hydron [cytosol] + hydrogenphosphate [cytosol] | several | 3.6.3.30 | - | -
CD2t3pp: cadmium (Cd+2) transport out via proton antiport (periplasm) | cadmium(2+) [cytosol] + hydron [periplasm] → cadmium(2+) [periplasm] + hydron [cytosol] | several | - | BDFIMMFB_04490 or BDFIMMFB_03191 | -
CD2tpp: cadmium (+2) transport in via permease (no H+) | cadmium(2+) [periplasm] → cadmium(2+) [cytosol] | several | - | BDFIMMFB_00694 | -
CD2abcpp: Cadmium (Cd+2) ABC transporter (periplasm) | ATP(4-) [cytosol] + cadmium(2+) [cytosol] + water [cytosol] → ADP(3-) [cytosol] + cadmium(2+) [periplasm] + hydron [cytosol] + hydrogenphosphate [cytosol] | several | 3.6.3.3, 3.6.3.46 | BDFIMMFB_04991 | -
FE2t2pp: iron (II) transport in via proton symport (periplasm) | iron(2+) [periplasm] + hydron [periplasm] → iron(2+) [cytosol] + hydron [cytosol] | several | - | BDFIMMFB_01380 | -
FE2t3pp: iron (Fe+2) transport out via proton antiport (periplasm) | iron(2+) [cytosol] + hydron [periplasm] → iron(2+) [periplasm] + hydron [cytosol] | several | - | BDFIMMFB_04490 | -
FE2abcpp: iron (II) transport via ABC system (periplasm) | ATP(4-) [cytosol] + iron(2+) [periplasm] + water [cytosol] → ADP(3-) [cytosol] + iron(2+) [cytosol] + hydron [cytosol] + hydrogenphosphate [cytosol] | several | - | BDFIMMFB_05049 | -
FE2tpp: iron (+2) transport in via permease (no H+) | iron(2+) [periplasm] → iron(2+) [cytosol] | several | - | BDFIMMFB_00694 | -
__Ecoli_panGEMs__CPGNUtpp: Coprogen unloaded secretion | Coprogen unloaded (no Fe(III)) [cytosol] + hydron [periplasm] → Coprogen unloaded (no Fe(III)) [periplasm] + hydron [cytosol] | several | - | - | -
__Ecoli_panGEMs__CPGNUtex: Coprogen unloaded secretion (extracellular) | Coprogen unloaded (no Fe(III)) [periplasm] + hydron [periplasm] → Coprogen unloaded (no Fe(III)) [extracellular space] + hydron [cytosol] | several | - | - | -
__Ecoli_panGEMs__CPGNexs: Coprogen Fe-loading reaction (spontaneaous) | Coprogen unloaded (no Fe(III)) + iron(3+) → Coprogen | extracellular space | - | GAP | -
NAt3_1p5pp: sodium proton antiporter (H:NA is 1.5) (periplasm) | 3 hydron [periplasm] + 2 sodium(1+) [cytosol] → 3 hydron [cytosol] + 2 sodium(1+) [periplasm] | several | - | BDFIMMFB_02746 | -
CAt6pp: calcium / sodium antiporter (1:1) | calcium(2+) [cytosol] + sodium(1+) [periplasm] ⇌ calcium(2+) [periplasm] + sodium(1+) [cytosol] | several | - | BDFIMMFB_00551 | -
NAt3_2pp: sodium proton antiporter (H:NA is 2) (periplasm) | 2 hydron [periplasm] + sodium(1+) [cytosol] → 2 hydron [cytosol] + sodium(1+) [periplasm] | several | - | BDFIMMFB_03945 | -
NAt3pp: sodium transport out via proton antiport (cytoplasm to periplasm) | hydron [periplasm] + sodium(1+) [cytosol] → hydron [cytosol] + sodium(1+) [periplasm] | several | - | BDFIMMFB_03102 or BDFIMMFB_02679 | -
ZN2t3pp: zinc (Zn+2) transport out via proton antiport (periplasm) | hydron [periplasm] + zinc(2+) [cytosol] → hydron [cytosol] + zinc(2+) [periplasm] | several | - | BDFIMMFB_04490 or BDFIMMFB_03191 | -
ZNabcpp: zinc (Zn+2) transport via ABC system (periplasm) | ATP(4-) [cytosol] + water [cytosol] + zinc(2+) [periplasm] → ADP(3-) [cytosol] + hydron [cytosol] + hydrogenphosphate [cytosol] + zinc(2+) [cytosol] | several | 3.6.3.5 | BDFIMMFB_02048 and BDFIMMFB_02049 and BDFIMMFB_02050 | -
ZN2abcpp: Zinc (Zn+2) ABC transporter, efflux (periplasm) | ATP(4-) [cytosol] + water [cytosol] + zinc(2+) [cytosol] → ADP(3-) [cytosol] + hydron [cytosol] + hydrogenphosphate [cytosol] + zinc(2+) [periplasm] | several | 3.6.3.5 | BDFIMMFB_04991 | -
ZN2tpp: zinc transport in via permease (no H+) | zinc(2+) [periplasm] → zinc(2+) [cytosol] | several | - | BDFIMMFB_00694 | -
Kt3pp: potassium transport out via proton antiport (periplasm) | hydron [periplasm] + potassium(1+) [cytosol] → hydron [cytosol] + potassium(1+) [periplasm] | several | - | BDFIMMFB_05103 or BDFIMMFB_03916 or BDFIMMFB_02679 or BDFIMMFB_03102 | -
Kabcpp: Potassium ABC transporter (periplasm) | ATP(4-) [cytosol] + water [cytosol] + potassium(1+) [periplasm] → ADP(3-) [cytosol] + hydron [cytosol] + potassium(1+) [cytosol] + hydrogenphosphate [cytosol] | several | 3.6.3.10, 3.6.3.12 | BDFIMMFB_03245 and BDFIMMFB_03246 and BDFIMMFB_03247 | -
__Ecoli_panGEMs__FE3HOXUtex: Fe(III)hydroxamate unloaded secretion | Fe(III)hydoxamate, unloaded [cytosol] + hydron [periplasm] → Fe(III)hydoxamate, unloaded [periplasm] + hydron [cytosol] | several | - | - | -
HG2t3pp: mercury (Hg+2) transport out via proton antiport (periplasm) | hydron [periplasm] + mercury(2+) [cytosol] → hydron [cytosol] + mercury(2+) [periplasm] | several | - | BDFIMMFB_04490 | -
SO4t2pp: sulfate transport in via proton symport (periplasm to cytoplasm) | hydron [periplasm] + sulfate [periplasm] → hydron [cytosol] + sulfate [cytosol] | several | - | BDFIMMFB_01360 | -
CU1Opp: Cuprous Oxidase (Cu+1) | 4 copper(1+) + 4 hydron + dioxygen → 4 copper(2+) + 2 water | periplasm | 1.16.3 | BDFIMMFB_03834 | -
CU2tpp: copper transport in via permease (no H+) | copper(2+) [periplasm] → copper(2+) [cytosol] | several | - | BDFIMMFB_00694 | -
CU2abcpp: Copper (Cu+2) ABC transporter (periplasm) | ATP(4-) [cytosol] + copper(2+) [cytosol] + water [cytosol] → ADP(3-) [cytosol] + copper(2+) [periplasm] + hydron [cytosol] + hydrogenphosphate [cytosol] | several | 3.6.3, 3.6.3.4 | BDFIMMFB_04991 | -
COBALT2t3pp: cobalt (Co+2) transport out via proton antiport (periplasm) | cobalt(2+) [cytosol] + hydron [periplasm] → cobalt(2+) [periplasm] + hydron [cytosol] | several | - | BDFIMMFB_03191 or BDFIMMFB_04490 | -
COBALT2tpp: cobalt transport in via permease (no H+) | cobalt(2+) [periplasm] → cobalt(2+) [cytosol] | several | - | BDFIMMFB_00694 or BDFIMMFB_04606 | -
COBALT2abcpp: Cobalt (Co+2) ABC transporter (periplasm) | ATP(4-) [cytosol] + cobalt(2+) [cytosol] + water [cytosol] → ADP(3-) [cytosol] + cobalt(2+) [periplasm] + hydron [cytosol] + hydrogenphosphate [cytosol] | several | - | BDFIMMFB_04991 | -
CA2t3pp: calcium (Ca+2) transport out via proton antiport (periplasm) | calcium(2+) [cytosol] + hydron [periplasm] → calcium(2+) [periplasm] + hydron [cytosol] | several | - | BDFIMMFB_02679 | -
NI2t3pp: nickle (Ni+2) transport out via proton antiport (periplasm) | hydron [periplasm] + nickel(2+) [cytosol] → hydron [cytosol] + nickel(2+) [periplasm] | several | - | BDFIMMFB_04490 or BDFIMMFB_03191 | -
NI2uabcpp: nickel transport via ABC system (uptake, periplasm) | ATP(4-) [cytosol] + water [cytosol] + nickel(2+) [periplasm] → ADP(3-) [cytosol] + hydron [cytosol] + nickel(2+) [cytosol] + hydrogenphosphate [cytosol] | several | 3.6.3.24 | (BDFIMMFB_04980 and BDFIMMFB_04984 and BDFIMMFB_04981 and BDFIMMFB_04983 and BDFIMMFB_04982) or BDFIMMFB_04118 | -
NI2abcpp: Nickle (Ni+2) ABC transporter (periplasm) | ATP(4-) [cytosol] + water [cytosol] + nickel(2+) [cytosol] → ADP(3-) [cytosol] + hydron [cytosol] + nickel(2+) [periplasm] + hydrogenphosphate [cytosol] | several | 3.6.3.24 | BDFIMMFB_04991 | -
NI2tpp: nickel (+2) transport in via permease (no H+) | nickel(2+) [periplasm] → nickel(2+) [cytosol] | several | - | BDFIMMFB_04606 | -
MN2t3pp: manganese (Mn+2) transport out via proton antiport (periplasm) | hydron [periplasm] + manganese(2+) [cytosol] → hydron [cytosol] + manganese(2+) [periplasm] | several | - | BDFIMMFB_04490 or BDFIMMFB_03191 | -
MN2tpp: manganese transport in via permease (no H+) | manganese(2+) [periplasm] → manganese(2+) [cytosol] | several | - | BDFIMMFB_00694 | -
PIt2rpp: phosphate reversible transport via symport (periplasm) | hydron [periplasm] + hydrogenphosphate [periplasm] → hydron [cytosol] + hydrogenphosphate [cytosol] | several | - | BDFIMMFB_04965 or BDFIMMFB_00760 | -
NO3t7pp: nitrate transport in via nitrite antiport (periplasm) | nitrite [cytosol] + nitrate [periplasm] → nitrite [periplasm] + nitrate [cytosol] | several | - | BDFIMMFB_02671 or BDFIMMFB_02377 | -
__Ecoli_panGEMs__TSULabcpp: Thiosulfate transport via ABC system (periplasm) | Thiosulfate [periplasm] + ATP(4-) [cytosol] + water [cytosol] → Thiosulfate [cytosol] + ADP(3-) [cytosol] + hydron [cytosol] + hydrogenphosphate [cytosol] | several | - | (BDFIMMFB_01351 and BDFIMMFB_01352 and BDFIMMFB_01350 and BDFIMMFB_04488) or (BDFIMMFB_01352 and BDFIMMFB_01349 and BDFIMMFB_01350 and BDFIMMFB_01351) | -
__Ecoli_panGEMs__FEOXAMabcpp: Ferroxamine transport via ABC system (periplasm) | Generic ferrioxamine-Fe-III [periplasm] + ATP(4-) [cytosol] + water [cytosol] → Generic ferrioxamine-Fe-III [cytosol] + ADP(3-) [cytosol] + hydron [cytosol] + hydrogenphosphate [cytosol] | several | - | BDFIMMFB_03800 and BDFIMMFB_03799 and BDFIMMFB_03801 | -
__Ecoli_panGEMs__FEOXAMR1: Ferroxamine reductase | 2 Generic ferrioxamine-Fe-III + FADH2(2-) → Flavin adenine dinucleotide oxidized + 2 Ferroxamine minus Fe(3) + 2 iron(2+) + 2 hydron | cytosol | - | BDFIMMFB_04000 | -
__Ecoli_panGEMs__FEOXAMR2: Ferroxamine reductase | 2 Generic ferrioxamine-Fe-III + FMNH2(2-) → 2 Ferroxamine minus Fe(3) + FMN + 2 iron(2+) + 2 hydron | cytosol | - | BDFIMMFB_04000 | -
__Ecoli_panGEMs__FEOXAMR3: Ferroxamine reductase | 2 Generic ferrioxamine-Fe-III + 1,5-dihydroriboflavin → 2 Ferroxamine minus Fe(3) + 2 iron(2+) + 2 hydron + riboflavin | cytosol | - | BDFIMMFB_04000 | -
__Ecoli_panGEMs__FEENTERabcpp: Fe-enterobactin transport via ABC system (periplasm) | Fe-enterobactin [periplasm] + ATP(4-) [cytosol] + water [cytosol] → Fe-enterobactin [cytosol] + ADP(3-) [cytosol] + hydron [cytosol] + hydrogenphosphate [cytosol] | several | - | BDFIMMFB_03355 and BDFIMMFB_03352 and BDFIMMFB_03354 and BDFIMMFB_03356 | -
__Ecoli_panGEMs__FEENTERR1: Fe-enterobactin reduction (Fe(III)-unloading) | 2 Fe-enterobactin + FADH2(2-) → Flavin adenine dinucleotide oxidized + 2 enterobactin + 2 iron(2+) + 2 hydron | cytosol | - | - | -
ENTERES: Enterochelin Esterase | enterobactin + 3 water → 3 N-(2,3-dihydroxybenzoyl)-L-serinate + 3 hydron | cytosol | 3.1.1 | BDFIMMFB_03360 | -
__Ecoli_panGEMs__FEENTERR3: Fe-enterobactin reduction (Fe(III)-unloading) | 2 Fe-enterobactin + 1,5-dihydroriboflavin → 2 enterobactin + 2 iron(2+) + 2 hydron + riboflavin | cytosol | - | - | -
__Ecoli_panGEMs__FEENTERR2: Fe-enterobactin reduction (Fe(III)-unloading) | 2 Fe-enterobactin + FMNH2(2-) → FMN + 2 enterobactin + 2 iron(2+) + 2 hydron | cytosol | - | - | -
__Ecoli_panGEMs__FEENTERES: Enterochelin Esterase (Fe containing) | Fe-enterobactin + water → 2-3-dihydroxybenzoylserine trimer-Fe-III | cytosol | - | BDFIMMFB_03360 | -
__Ecoli_panGEMs__FE3DHBZS3R: Fe(III)-(2,3-dihydroxybenzoylserine)3 reductase via NADPH | 2 2-3-dihydroxybenzoylserine trimer-Fe-III + NADPH(4-) → 2 2-3-dihydroxybenzoylserine trimer + 2 iron(2+) + 3 hydron + NADP(3-) | cytosol | - | BDFIMMFB_00667 | -
__Ecoli_panGEMs__FEENTERR4: Fe-enterobactin reduction via nadph | 2 Fe-enterobactin + NADPH(4-) → 2 enterobactin + 2 iron(2+) + hydron + NADP(3-) | cytosol | - | BDFIMMFB_00667 | -
__Ecoli_panGEMs__FECRMabcpp: Ferrichrome transport via ABC system (periplasm) | Ferrichrome [periplasm] + ATP(4-) [cytosol] + water [cytosol] → Ferrichrome [cytosol] + ADP(3-) [cytosol] + hydron [cytosol] + hydrogenphosphate [cytosol] | several | - | BDFIMMFB_03799 and BDFIMMFB_03800 and BDFIMMFB_03801 | -
__Ecoli_panGEMs__FECRMR1: Ferrichrome reductase | 2 Ferrichrome + FADH2(2-) → Flavin adenine dinucleotide oxidized + 2 Ferrichrome minus Fe(III) + 2 iron(2+) + 2 hydron | cytosol | - | - | -
__Ecoli_panGEMs__FECRMR2: Ferrichrome reductase | 2 Ferrichrome + FMNH2(2-) → 2 Ferrichrome minus Fe(III) + FMN + 2 iron(2+) + 2 hydron | cytosol | - | - | -
__Ecoli_panGEMs__FECRMR3: Ferrichrome reductase | 2 Ferrichrome + 1,5-dihydroriboflavin → 2 Ferrichrome minus Fe(III) + 2 iron(2+) + 2 hydron + riboflavin | cytosol | - | - | -
__Ecoli_panGEMs__CYANSTpp: Cyanide sulfurtransferase (periplasmic) | Thiosulfate + hydrogen cyanide → hydron + sulfite + thiocyanate | periplasm | - | BDFIMMFB_02582 | -
CU1abcpp: Copper (Cu +1) ABC transporter (periplasm) | ATP(4-) [cytosol] + copper(1+) [cytosol] + water [cytosol] → ADP(3-) [cytosol] + copper(1+) [periplasm] + hydron [cytosol] + hydrogenphosphate [cytosol] | several | 3.6.3.54 | BDFIMMFB_03439 | -
HG2abcpp: Mercury (Hg+2) ABC transporter (periplasm) | ATP(4-) [cytosol] + water [cytosol] + mercury(2+) [cytosol] → ADP(3-) [cytosol] + hydron [cytosol] + mercury(2+) [periplasm] + hydrogenphosphate [cytosol] | several | - | BDFIMMFB_04991 | -
__Ecoli_panGEMs__ARBTNR1: Aerobactin reductase | 2 Aerobactin + FADH2(2-) → Flavin adenine dinucleotide oxidized + 2 aerobactinate(3-) + 2 iron(2+) + 2 hydron | cytosol | - | - | -
__Ecoli_panGEMs__ARBTNR2: Aerobactin reductase | 2 Aerobactin + FMNH2(2-) → FMN + 2 aerobactinate(3-) + 2 iron(2+) + 2 hydron | cytosol | - | - | -
__Ecoli_panGEMs__ARBTNR3: Aerobactin reductase | 2 Aerobactin + 1,5-dihydroriboflavin → 2 aerobactinate(3-) + 2 iron(2+) + 2 hydron + riboflavin | cytosol | - | - | -
AGt3: silver transport out via proton antiport | silver(1+) [cytosol] + hydron [extracellular space] → silver(1+) [extracellular space] + hydron [cytosol] | several | - | BDFIMMFB_03384 and BDFIMMFB_03382 and BDFIMMFB_03383 and BDFIMMFB_03381 | -
__Ecoli_panGEMs__CPGNR1: Coprogen(Fe(III)) reductase | 2 Coprogen + FADH2(2-) → 2 Coprogen unloaded (no Fe(III)) + Flavin adenine dinucleotide oxidized + 2 iron(2+) + 2 hydron | cytosol | - | - | -
__Ecoli_panGEMs__CPGNR2: Coprogen(Fe(III)) reductase | 2 Coprogen + FMNH2(2-) → 2 Coprogen unloaded (no Fe(III)) + FMN + 2 iron(2+) + 2 hydron | cytosol | - | - | -
__Ecoli_panGEMs__CPGNR3: Coprogen(Fe(III)) reductase | 2 Coprogen + 1,5-dihydroriboflavin → 2 Coprogen unloaded (no Fe(III)) + 2 iron(2+) + 2 hydron + riboflavin | cytosol | - | - | -
NH4tpp: ammonia reversible transport (periplasm) | ammonium [periplasm] ⇌ ammonium [cytosol] | several | - | BDFIMMFB_03475 | -
PIuabcpp: phosphate transport via ABC system (uptake, periplasm) | ATP(4-) [cytosol] + water [cytosol] + hydrogenphosphate [periplasm] → ADP(3-) [cytosol] + hydron [cytosol] + 2 hydrogenphosphate [cytosol] | several | 3.6.3.27 | BDFIMMFB_04694 and BDFIMMFB_04692 and BDFIMMFB_04691 and BDFIMMFB_04693 | -
TUNGSabcpp: tungstate transport via ABC system (periplasm) | ATP(4-) [cytosol] + water [cytosol] + tungstate [periplasm] → ADP(3-) [cytosol] + hydron [cytosol] + hydrogenphosphate [cytosol] + tungstate [cytosol] | several | 3.6.3.55 | BDFIMMFB_03179 and BDFIMMFB_03178 and BDFIMMFB_03180 | -
MOBDabcpp: molybdate transport via ABC system (periplasm) | ATP(4-) [cytosol] + water [cytosol] + molybdate [periplasm] → ADP(3-) [cytosol] + hydron [cytosol] + molybdate [cytosol] + hydrogenphosphate [cytosol] | several | 3.6.3.29 | (BDFIMMFB_03179 and BDFIMMFB_03178 and BDFIMMFB_03180) or (BDFIMMFB_01352 and BDFIMMFB_01351 and BDFIMMFB_01350 and BDFIMMFB_04488) or (BDFIMMFB_01349 and BDFIMMFB_01352 and BDFIMMFB_01351 and BDFIMMFB_01350) | -
MG2uabcpp: Magnesium (Mg+2) ABC transporter (ubtake, periplasm) | ATP(4-) [cytosol] + water [cytosol] + magnesium(2+) [periplasm] → ADP(3-) [cytosol] + hydron [cytosol] + magnesium(2+) [cytosol] + hydrogenphosphate [cytosol] | several | 3.6.3.2 | BDFIMMFB_04118 | -
__Ecoli_panGEMs__FE3HOXabcpp: Ferric-dicitrate transport via ABC system (periplasm) | Fe(III)hydroxamate [periplasm] + ATP(4-) [cytosol] + water [cytosol] → Fe(III)hydroxamate [cytosol] + ADP(3-) [cytosol] + hydron [cytosol] + hydrogenphosphate [cytosol] | several | - | BDFIMMFB_03801 and BDFIMMFB_03800 and BDFIMMFB_03799 | -
__Ecoli_panGEMs__FE3HOXR2: Fe(III)hydroxamate reductase | 2 Fe(III)hydroxamate + FMNH2(2-) → 2 Fe(III)hydoxamate, unloaded + FMN + 2 iron(2+) + 2 hydron | cytosol | - | - | -
__Ecoli_panGEMs__FE3HOXR3: Fe(III)hydroxamate reductase | 2 Fe(III)hydroxamate + 1,5-dihydroriboflavin → 2 Fe(III)hydoxamate, unloaded + 2 iron(2+) + 2 hydron + riboflavin | cytosol | - | - | -
__Ecoli_panGEMs__FE3HOXR1: Fe(III)hydroxamate reductase | 2 Fe(III)hydroxamate + FADH2(2-) → Flavin adenine dinucleotide oxidized + 2 Fe(III)hydoxamate, unloaded + 2 iron(2+) + 2 hydron | cytosol | - | - | -
MG2tpp: magnesium (+2) transport in via diffusion | magnesium(2+) [periplasm] → magnesium(2+) [cytosol] | several | - | BDFIMMFB_04606 | -
__Ecoli_panGEMs__DHBSZ3FEabcpp: 23dhbsz3 Fe III transport via ABC system periplasm | 2-3-dihydroxybenzoylserine trimer-Fe-III [periplasm] + ATP(4-) [cytosol] + water [cytosol] → 2-3-dihydroxybenzoylserine trimer-Fe-III [cytosol] + ADP(3-) [cytosol] + hydron [cytosol] + hydrogenphosphate [cytosol] | several | - | BDFIMMFB_03356 and BDFIMMFB_03355 and BDFIMMFB_03354 and BDFIMMFB_03352 | -
SELabcpp: selenatenate transport via ABC system (periplasm) | ATP(4-) [cytosol] + water [cytosol] + selenate [periplasm] → ADP(3-) [cytosol] + hydron [cytosol] + hydrogenphosphate [cytosol] + selenate [cytosol] | several | - | (BDFIMMFB_01351 and BDFIMMFB_01352 and BDFIMMFB_01349 and BDFIMMFB_01350) or (BDFIMMFB_01351 and BDFIMMFB_01352 and BDFIMMFB_04488 and BDFIMMFB_01350) | -
SELR: selenate reductase | menaquinol-8 + selenate → water + menaquinone-8 + selenite(2-) | cytosol | - | BDFIMMFB_02312 and BDFIMMFB_02311 and BDFIMMFB_02313 and BDFIMMFB_02315 | -
CLtipp: chloride ion transport in via diffusion (periplasm) | chloride [periplasm] → chloride [cytosol] | several | - | BDFIMMFB_02309 | -
PItpp: phosphate export via facillated diffusion (periplasm) | hydrogenphosphate [cytosol] → hydrogenphosphate [periplasm] | several | - | BDFIMMFB_04381 | -
__Ecoli_panGEMs__FE3DCITR5: Ferric-dicitrate reductase via nadph | 2 Fe(III)dicitrate + NADPH(4-) → 4 citrate(3-) + 2 iron(2+) + hydron + NADP(3-) | cytosol | - | BDFIMMFB_00667 | -
AMPNTAT: aminoalkylphosphonate N-acetyltransferase | acetyl-CoA(4-) + (aminomethyl)phosphonate(1-) → (acetamidomethyl)phosphonate(1-) + coenzyme A(4-) | cytosol | - | BDFIMMFB_04280 | -
SLNTabcpp: selenite ABC transporter (periplasm) | ATP(4-) [cytosol] + water [cytosol] + selenite(2-) [periplasm] → ADP(3-) [cytosol] + hydron [cytosol] + hydrogenphosphate [cytosol] + selenite(2-) [cytosol] | several | - | (BDFIMMFB_01351 and BDFIMMFB_01352 and BDFIMMFB_01349 and BDFIMMFB_01350) or (BDFIMMFB_01351 and BDFIMMFB_01352 and BDFIMMFB_04488 and BDFIMMFB_01350) | -
O2tpp: o2 transport via diffusion (periplasm) | dioxygen [periplasm] ⇌ dioxygen [cytosol] | several | - | GAP | -
H2SO: Hydrogen sulfide oxidation | hydrogen sulfide + 2 dioxygen → 2 hydron + sulfate | cytosol | - | - | -
__Ecoli_panGEMs__FDMO: FMNH2-dependent monooxygenase | FMNH2(2-) + isethionate + dioxygen → FMN + (Z)-1,2-ethenediol + water + hydron + sulfite | cytosol | - | BDFIMMFB_03012 | -
__Ecoli_panGEMs__FDMO3: FMNH2-dependent monooxygenase (ethanesulfonate) | ethanesulfonate + FMNH2(2-) + dioxygen → FMN + acetaldehyde + water + hydron + sulfite | cytosol | - | BDFIMMFB_03012 | -
__Ecoli_panGEMs__FDMO4: FMNH2-dependent monooxygenase (butanesulfonate) | butane-1-sulfonate + FMNH2(2-) + dioxygen → FMN + butanal + water + hydron + sulfite | cytosol | - | BDFIMMFB_03012 | -
__Ecoli_panGEMs__FDMO6: FMNH2-dependent monooxygenase (sulfoacetate) | FMNH2(2-) + dioxygen + sulfonatoacetate → FMN + glyoxylate + water + hydron + sulfite | cytosol | - | BDFIMMFB_03012 | -
__Ecoli_panGEMs__FDMO2: FMNH2-dependent monooxygenase (methanesulfonate) | FMNH2(2-) + methanesulfonate + dioxygen → FMN + formaldehyde + water + hydron + sulfite | cytosol | - | BDFIMMFB_03012 | -
__Ecoli_panGEMs__FE3DCITabcpp: Iron transport from ferric-dicitrate via ABC system (periplasm) | Fe(III)dicitrate [periplasm] + ATP(4-) [cytosol] + water [cytosol] → ADP(3-) [cytosol] + 2 citrate(3-) [cytosol] + iron(3+) [cytosol] + hydron [cytosol] + hydrogenphosphate [cytosol] | several | - | GAP | -
NOtpp: NO transport (diffusion) | nitric oxide [periplasm] ⇌ nitric oxide [cytosol] | several | - | GAP | -
N2Otpp: nitrious oxide transport (diffusion) | dinitrogen oxide [periplasm] ⇌ dinitrogen oxide [cytosol] | several | - | GAP | -
__Ecoli_panGEMs__ARBTNexs: Aerobactin Fe-loading reaction (spontaneous) | aerobactinate(3-) + iron(3+) → Aerobactin | extracellular space | - | GAP | -
SO2tpp: SO2 transport via diffusion (periplasm) | sulfur dioxide [periplasm] ⇌ sulfur dioxide [cytosol] | several | - | GAP | -
__Ecoli_panGEMs__FE3DCITexs: Dicitrate Fe(III) binding (spontaneous) | 2 citrate(3-) + iron(3+) → Fe(III)dicitrate | extracellular space | - | GAP | -

Genes: BDFIMMFB_01351, BDFIMMFB_01350, BDFIMMFB_01352, BDFIMMFB_01349, BDFIMMFB_03179, BDFIMMFB_03178, BDFIMMFB_03180, BDFIMMFB_04488, BDFIMMFB_04555, BDFIMMFB_02592, BDFIMMFB_05165, BDFIMMFB_02638, BDFIMMFB_04672, BDFIMMFB_03012, BDFIMMFB_03800, BDFIMMFB_03799, BDFIMMFB_03801, BDFIMMFB_03355, BDFIMMFB_03352, BDFIMMFB_03354, BDFIMMFB_03356, BDFIMMFB_05049, BDFIMMFB_03360, BDFIMMFB_00702, BDFIMMFB_02582, BDFIMMFB_03439, BDFIMMFB_04991, BDFIMMFB_03834, BDFIMMFB_05118, BDFIMMFB_04000, BDFIMMFB_03384, BDFIMMFB_03382, BDFIMMFB_03383, BDFIMMFB_03381, BDFIMMFB_04490, BDFIMMFB_03191, BDFIMMFB_02048, BDFIMMFB_02049, BDFIMMFB_02050, BDFIMMFB_01380, BDFIMMFB_03245, BDFIMMFB_03246, BDFIMMFB_03247, BDFIMMFB_02746, BDFIMMFB_03945, BDFIMMFB_03475, BDFIMMFB_02671, BDFIMMFB_05086, BDFIMMFB_02377, BDFIMMFB_04694, BDFIMMFB_04692, BDFIMMFB_04691, BDFIMMFB_04693, BDFIMMFB_04980, BDFIMMFB_04984, BDFIMMFB_04981, BDFIMMFB_04983, BDFIMMFB_04982, BDFIMMFB_04118, BDFIMMFB_02905, BDFIMMFB_04956, BDFIMMFB_05103, BDFIMMFB_03916, BDFIMMFB_02679, BDFIMMFB_03102, BDFIMMFB_01360, BDFIMMFB_00694, BDFIMMFB_04606, BDFIMMFB_00551, BDFIMMFB_03797, BDFIMMFB_02312, BDFIMMFB_02311, BDFIMMFB_02313, BDFIMMFB_02315, BDFIMMFB_00667, BDFIMMFB_04965, BDFIMMFB_00760, BDFIMMFB_02309, BDFIMMFB_04381, BDFIMMFB_04280, GAP